Citric acid cycle in Staphylococcus aureus M1481
Subsystem of AGORA2 Staphylococcus aureus M1481, a genome-scale metabolic model of Staphylococcus aureus M1481, version 2.01. It holds 21 reactions and 21 genes.

reaction | equation | compartment | EC | gene rule | PMID
ACONTa: aconitase (half-reaction A, Citrate hydro-lyase) | Citrate ⇌ cis-Aconitate + H2O | cytosol | 4.2.1.3 | UEA_RS08005 and unknown gene | -
ACONTb: aconitase (half-reaction B, Isocitrate hydro-lyase) | cis-Aconitate + H2O ⇌ Isocitrate | cytosol | 4.2.1.3 | UEA_RS08005 and unknown gene | -
ICDHxi: isocitrate dehydrogenase NAD irreversible | Isocitrate + NAD+ → 2-Oxoglutarate + CO2 + NADH | cytosol | - | - | -
OOR2r: 2-oxoglutarate synthase (rev) | CO2 + Reduced ferredoxin + Succinyl-CoA ⇌ 2-Oxoglutarate + CoA + Oxidized ferredoxin + H+ | cytosol | 1.2.7.3 | UEA_RS07700 or UEA_RS07705 | -
r0163c: 2-oxoglutarate dehydrogenase | 2-Oxoglutarate + H+ + Thiamine diphosphate → 3-Carboxy-1-hydroxypropyl-ThPP + CO2 | cytosol | 1.2.4.2 | 1158497.3.847_12.peg or 1158497.3.848_11.peg | -
3CARLPDH: 3-Carboxy-1-hydroxypropyl-ThPP:lipoamide | 3-Carboxy-1-hydroxypropyl-ThPP + lipoamide ⇌ S-Succinyldihydrolipoamide + Thiamine diphosphate | cytosol | 1.2.4.2 | 1158497.3.847_12.peg or 1158497.3.848_11.peg | -
ICDHy: Isocitrate Dehydrogenase (NADP) | Isocitrate + NADP+ → 2-Oxoglutarate + CO2 + NADPH | cytosol | 1.1.1.42 | 1158497.3.1129_7.peg | -
OAASr: Oxaloacetate synthase, reversible | Citrate + CoA + H+ ⇌ Acetyl-CoA + H2O + Oxaloacetate | cytosol | 2.3.3.1, 2.3.3.3, 4.1.3.7 | 1158497.3.1130.peg | -
MDH: Malate Dehydrogenase | L-malate + NAD+ ⇌ H+ + NADH + Oxaloacetate | cytosol | 1.1.1.299, 1.1.1.37 | 1158497.3.2410_38.peg | -
PPCK: phosphoenolpyruvate carboxykinase | ATP + Oxaloacetate → ADP + CO2 + Phosphoenolpyruvate | cytosol | 4.1.1.49 | 1158497.3.1221_20.peg | -
SUCD4: succinate dehyrdogenase | FADH2 + Ubiquinone-8 ⇌ FAD + Ubiquinol-8 | cytosol | 1.3.99.1 | (UEA_RS06985 and UEA_RS06990) or UEA_RS06980 | -
FRD7: fumarate reductase | Fumarate + Ubiquinol-8 → Ubiquinone-8 + Succinate | cytosol | 1.3.99.1 | - | -
SUCD1: succinate dehydrogenase | FAD + Succinate ⇌ FADH2 + Fumarate | cytosol | 1.3.5.2 | UEA_RS06985 and UEA_RS06990 and UEA_RS06980 | -
FUM: Fumarase | Fumarate + H2O ⇌ L-malate | cytosol | 4.2.1.2 | 1158497.3.1284_36.peg | -
MALFADOi: (S)-Malate:FAD oxidoreductase, irreversible | FAD + L-malate → FADH2 + Oxaloacetate | cytosol | - | UEA_RS13295 or UEA_RS14480 | -
MDH2: Malate dehydrogenase (ubiquinone 8 as acceptor) | L-malate + Ubiquinone-8 → Oxaloacetate + Ubiquinol-8 | cytosol | 1.1.5.4 | 1158497.3.1835_40.peg | -
MDH3: Malate dehydrogenase (menaquinone 8 as acceptor) | L-malate + Menaquinone 8 → Menaquinol 8 + Oxaloacetate | cytosol | 1.1.5.4 | 1158497.3.1835_40.peg | -
SUCDi: succinate dehydrogenase (irreversible) | Ubiquinone-8 + Succinate → Fumarate + Ubiquinol-8 | cytosol | 1.3.5.2 | 1158497.3.575_32.peg or 1158497.3.576_27.peg or 1158497.3.577_28.peg | -
SUCDimq: succinate dehydrogenase (irreversible) (menaquinone8) | Menaquinone 8 + Succinate → Fumarate + Menaquinol 8 | cytosol | - | 1158497.3.575_32.peg or 1158497.3.576_27.peg or 1158497.3.577_28.peg | -
SUCOAS: succinyl-CoA synthetase (ADP-forming) | ATP + CoA + Succinate ⇌ ADP + phosphate + Succinyl-CoA | cytosol | 6.2.1.5 | 1158497.3.677_21.peg or 1158497.3.678_20.peg | -
r0556ci: succinyl-CoA:enzyme N6-(dihydrolipoyl)lysine S-succinyltransferase, irreversible | dihydrolipoamide + Succinyl-CoA → S-Succinyldihydrolipoamide + CoA | cytosol | - | 1158497.3.847_12.peg or 1158497.3.848_11.peg | -

Genes: 1158497.3.847_12.peg, 1158497.3.848_11.peg, UEA_RS08005, 1158497.3.1284_36.peg, 1158497.3.1129_7.peg, UEA_RS13295, UEA_RS14480, 1158497.3.2410_38.peg, 1158497.3.1835_40.peg, 1158497.3.1130.peg, UEA_RS07700, UEA_RS07705, 1158497.3.1221_20.peg, UEA_RS06985, UEA_RS06990, UEA_RS06980, 1158497.3.575_32.peg, 1158497.3.576_27.peg, 1158497.3.577_28.peg, 1158497.3.677_21.peg, 1158497.3.678_20.peg